2702.194 (emmamglass/Gardnerella_Pangenome): Pyruvate metabolism
Organism: Gardnerella vaginalis
4 reactions and 4 genes.
The model file names no subsystems; reactions are grouped by the subsystem or pathway that their identifiers have in BiGG, VMH, KEGG or MetaCyc, so a group may be only a fragment of its pathway.
Gene identifiers with a prefix, such as gvg:HMPREF0421_20633, appear to be sequence matches in KEGG and can belong to other species.

- CoA + Pyruvate <=> Acetyl-CoA + Formate in the cytosol. Pyruvate Formate Lyase (EC 2.3.1.54), encoded by gvg:HMPREF0421_20633.
- (R)-S-Lactoylglutathione + H2O <=> GSH + D-Lactate + H+ in the cytosol. Glyoxalase Ii (EC 3.1.2.6), encoded by hde:HDEF_2129.
- NTP + Pyruvate <=> NDP + Phosphoenolpyruvate + H+ in the cytosol. NTP:pyruvate O2-phosphotransferase (EC 2.7.1.40), encoded by gvg:HMPREF0421_20976.
- H2O + CO2 + Phosphoenolpyruvate <=> Phosphate + Oxaloacetate + H+ in the cytosol. Phosphoenolpyruvate Carboxylase (EC 4.1.1.31), encoded by gvg:HMPREF0421_20155.

Genes: gvg:HMPREF0421_20633, hde:HDEF_2129, gvg:HMPREF0421_20976, gvg:HMPREF0421_20155